Achromobacter xylosoxidans GCA_003293615.1 (cristalzucsd/Achromobacter_xylosoxidans): Exchange and demand reactions
Organism: Achromobacter xylosoxidans
356 reactions.

Boundary reactions, extracellular, both ways: Phosphate; CO2; Iron (Fe3+); H+; Manganese; Succinate; Fe2+; Zinc; Magnesium; Calcium; Nickel; Copper; Selenate; Co2+; H2O; Molybdate; Sulfate; Ammonium; Potassium; Sodium; Chloride; O2; Tungstate; Selenite.

Boundary reactions, extracellular, leaves the system: L-Methionine; L-Methionine Sulfoxide; N-Acetyl-D-glucosamine; Cellobiose; L-Carnitine; Hypoxanthine; L-Isoleucine; Choline; L-Lactate; L-Leucine; D-Gluconate; Nitrate; Ornithine; L-Glutamine; L-Proline; Glycerol; D-Mannose; Adenine; 4-Aminobutanoate; Acetate; 2-Oxoglutarate; L-Alanine; L-Arginine; L-Aspartate; Pyruvate; Thymidine; D-Ribose; L-Tyrosine; Cytidine; Deoxycytidine; Fumarate; D-Sorbitol; L-Glutamate; Guanine; Biotin; Putrescine; Spermidine; Thymine; Xanthosine; D-Glucose; Allantoin; Uracil; L-Valine; Xanthine; Deoxyguanosine; L-Arabinose; D-Fructose; D-Galactose; D-Xylose; Deoxyuridine; Formate; Glycine; Hydrogen; L-Lysine; L-Serine; Thiamin; L-Tryptophan; Deoxyinosine; FMN; Oxidized glutathione; Trimethylamine N-oxide; Acetaldehyde; Melibiose; Sucrose; Trehalose; Hexadecenoate (n-C16:1); D-Lactate; Tetradecenoate (n-C14:1); Hydrogen sulfide; Reduced glutathione; Meso-2,6-Diaminoheptanedioate; N-Acetylneuraminate; AMP; Dihydroxyacetone; L-Fucose; D-Methionine; L-tartrate; Taurine; Maltopentaose; D-Glyceraldehyde; D-Glucuronate; NMN; Urea; D-Fructose 6-phosphate; L-Rhamnose; Tetradecanoate (n-C14:0); Glycolate; D-Glucose 6-phosphate; 2-Dehydro-3-deoxy-D-gluconate; S-Methyl-L-methionine; D-Galactarate; L-Idonate; Indole; 3-hydroxycinnamic acid; Acetoacetate; N-Acetyl-D-mannosamine; D-Galacturonate; Adenosine; Inosine; Glycerol 3-phosphate; Butyrate (n-C4:0); Lactose; Octadecanoate (n-C18:0); Cob(I)alamin; Nicotinate; Deoxyadenosine; D-Serine; D-Glucosamine 6-phosphate; 1,5-Diaminopentane; Octadecenoate (n-C18:1); Cyanate; D-Galactonate; Glycine betaine; Sulfite; L-Ascorbate; Beta-Alanine; Agmatine; Myo-Inositol hexakisphosphate; Phosphonate; Hexanoate (n-C6:0); L-Lyxose; N-Acetylmuramate; Decanoate (n-C10:0); D-Allose; Octanoate (n-C8:0); Gamma-butyrobetaine; L-Xylulose; GDP; GTP; Trimethylamine; D-Fructuronate; Maltotriose; Cobinamide; Aerobactin; Coprogen; Methane; Adenosylcobalamin; Propionate (n-C3:0); Nitric oxide; Flavin adenine dinucleotide oxidized; Methanol; Fe(III)dicitrate; Fe(III)hydroxamate; Ferrichrome; Fe-enterobactin; Generic ferrioxamine-Fe-III; 3 AMP; Guanosine 3 phosphate; 3 UMP; (R)-Glycerate.

Boundary reactions, extracellular, leaves the system: (enterobacterial common antigen)x4 core oligosaccharide lipid A; D-Malate; Mercury charged 2; Protoheme; Methanesulfonate; 2',3'-Cyclic AMP; 2',3'-Cyclic GMP; 2',3'-Cyclic UMP; Sulfoacetate; Butanesulfonate; Ethanesulfonate; Tyramine; IMP; Fe(III)hydoxamate, unloaded; 2,3-diaminopropionate; Cadmium; Enterochelin; Ferrichrome minus Fe(III); Cys Gly; N,N'-diacetylchitobiose; GMP; Hydrogen peroxide; UMP; Pyridoxamine; Fructoselysine; Phosphoethanolamine KDO(2)-lipid (A); Hepta-acylated core oligosaccharide lipid A (E. coli); Ethanolamine; Hexadecanoate (n-C16:0); D-Glucarate; D-Alanine; D-Mannitol; Maltose; (R)-Pantothenate; L-Asparagine; Citrate; L-Malate; D-Glucosamine; Myo-Inositol; L-Phenylalanine; L-Threonine; Uridine; Dodecanoate (n-C12:0); Alpha-D-Ribose 5-phosphate; Glycerol 2-phosphate; Hepta-acylated KDO(2)-lipid (A); CMP; Maltohexaose; Cytosine; Ethanol; Sn-Glycero-3-phosphoethanolamine; Phenylacetaldehyde; L-Histidine; Dimethyl sulfoxide; (S)-Propane-1,2-diol; Phenylpropanoate; N-Acetyl-D-glucosamine 1-phosphate; Galactitol; D-Glucuronate 1-phosphate; L-Threonine O-3-phosphate; Formaldehyde; Pyridoxine; N-Acetyl-D-galactosamine; Sulfur dioxide; Dimethyl sulfide; N-Acetyl-D-galactosamine 1-phosphate; Hydrogen cyanide; Phosphotyrosine; UDP-N-acetyl-D-glucosamine; UDP-N-acetyl-D-galactosamine; UDPglucose; UDPgalactose; UDP-D-glucuronate; 1,4-alpha-D-glucan; O-Phospho-L-serine; Xanthosine 5'-phosphate; DAMP; DIMP C10H12N4O7P; Isethionic acid; Arsenite; Thiocyanate; Ferric 2,3-dihydroxybenzoylserine; Ferroxamine minus Fe(3); Sn-Glycero-3-phosphocholine; Glycerophosphoglycerol; Sn-Glycero-3-phospho-1-inositol; Glycerophosphoserine; Phenethylamine; 3,4-Dihydroxyphenylacetaldehyde; L-Cysteine; Guanosine; Orotate; 2(alpha-D-Mannosyl)-D-glycerate; L-methionine-R-sulfoxide; DGMP; 4-Hydroxyphenylacetaldehyde; 3-(3-hydroxy-phenyl)propionate; D-Mannose 6-phosphate; Thiosulfate; Nitrous oxide; Maltotetraose; D-Alanyl-D-alanine; DTMP; Lipoate; Pyridoxal; D-Glucose 1-phosphate; L-Prolinylglycine; Beta D-Galactose; DUMP; (R)-Propane-1,2-diol; Superoxide anion; Alpha-D-Galactose 1-phosphate; DCMP; 2',3'-Cyclic CMP; 3 CMP; Urate; Shikimate; Coprogen unloaded (no Fe(III)); Silver; D-Cysteine; O-Acetyl-L-serine; Cu+; Aerobactin minus Fe3; Dopamine; D-tartrate; L-Galactonate; L-Homoserine; D-Carnitine; L-alanine-D-glutamate-meso-2,6-diaminoheptanedioate-D-alanine; 5-Dehydro-D-gluconate; L-alanine-D-glutamate-meso-2,6-diaminoheptanedioate; Psicoselysine; N-Acetyl-D-glucosamine(anhydrous)N-Acetylmuramic acid; Propanal; L-alanine-D-glutamate; 5-Methylthio-D-ribose; L-alanine-L-glutamate; Tetracycline; Minocycline; Arbutin; D-Xylonate; (2R,4S)-2-methyl-2,3,3,4-tetrahydroxytetrahydrofuran; Doxorubicin; 2,3-Dihydroxypropane-1-sulfonate; Cesium ion; Fusidic acid; Methylphosphonic acid; Chloramphenicol; Novobiocin; 2 Deoxy D glucose.

Boundary reactions, extracellular, leaves the system: Sulphoquinovose; 4-aminobenzoyl-glutamate; Rifampin; 1-O-methyl-Beta-D-glucuronate; Quinate; 3-Hydroxypropanoate; 2-Oxobutanoate; Glyoxylate; Glycogen; Gamma-glutamyl-gamma aminobutyric acid; 4-Hydroxybenzoate; Oxalate; N-Acetyl-L-glutamate; D-Glutamate; L-Citrulline; Hydroxylamine; Gly asp L; Gly glu L; L alanylglycine; Gly pro L; Ala L asp L; Ala Gln; Ala L glu L; Ala His; Ala Leu; Ala L Thr L; Gly asn L; Gly Gln; Gly Met; Met L ala L.

Boundary reactions, cytoplasm, leaves the system: Uracil.

Boundary reactions, extracellular, closed by default: Nitrite.